Pathway: Phenylalanine metabolism - Pseudomonas aeruginosa M18
KEGG pathway paf00360
Organism: Pseudomonas aeruginosa M18 (Prokaryotes > Bacteria > other Gammaproteobacteria > Pseudomonas)
The steps and any description are KEGG's general ones. This genome's genes are matched to them by orthology.
Class: Metabolism > Amino acid metabolism

[Reactions]
  4-Hydroxy-2-oxopentanoate => Acetaldehyde. Acetaldehyde + Pyruvate <=> 4-Hydroxy-2-oxopentanoate (R00750, EC 4.1.3.39). Catalysed by 4-hydroxy 2-oxovalerate aldolase: PAM18_3945.
  2-(1,2-Epoxy-1,2-dihydrophenyl)acetyl-CoA <=> 2-Oxepin-2(3H)-ylideneacetyl-CoA (R09837, EC 5.3.3.18). Catalysed by 2-(1,2-epoxy-1,2-dihydrophenyl)acetyl-CoA isomerase: PAM18_5092.
  3-Oxo-5,6-dehydrosuberyl-CoA => 5-Carboxy-2-pentenoyl-CoA. 3-Oxo-5,6-dehydrosuberyl-CoA + CoA <=> 5-Carboxy-2-pentenoyl-CoA + Acetyl-CoA (R09839, EC 2.3.1.223). Catalysed by 2-(1,2-epoxy-1,2-dihydrophenyl)acetyl-CoA isomerase: PAM18_5092.
  5-Carboxy-2-pentenoyl-CoA => (3S)-3-Hydroxyadipyl-CoA. 5-Carboxy-2-pentenoyl-CoA + H2O <=> (3S)-3-Hydroxyadipyl-CoA (R06942, EC 4.2.1.17). Catalysed by enoyl-CoA hydratase: PAM18_1394, PAM18_3418.
  (3S)-3-Hydroxyadipyl-CoA => 3-Oxoadipyl-CoA. (3S)-3-Hydroxyadipyl-CoA + NAD+ <=> 3-Oxoadipyl-CoA + NADH + H+ (R06941, EC 1.1.1.157). Catalysed by 3-hydroxybutyryl-CoA dehydrogenase: PAM18_1395, PAM18_3419.
  Phenylpyruvate <=> L-Phenylalanine. L-Phenylalanine + 2-Oxoglutarate <=> Phenylpyruvate + L-Glutamate (R00694, EC 2.6.1.1, 2.6.1.57, 2.6.1.9). Catalysed by aspartate aminotransferase: phhC (PAM18_4169); histidinol-phosphate aminotransferase: hisC2 (PAM18_1807), PAM18_2507, hisC1 (PAM18_4538); aromatic-amino-acid transaminase: PAM18_1824.
  D-Phenylalanine => Phenylpyruvate. D-Phenylalanine + H2O + Quinone <=> Phenylpyruvate + Ammonia + Hydroquinone (R01374, EC 1.4.5.1). Catalysed by D-amino-acid dehydrogenase: PAM18_5199, dadA (PAM18_5424).
  Phenylpyruvate => 2-Hydroxyphenylacetate. Phenylpyruvate + Oxygen <=> 2-Hydroxyphenylacetate + CO2 (R01372, EC 1.13.11.27). Catalysed by 4-hydroxyphenylpyruvate dioxygenase: hpd (PAM18_4174).
  Phenylacetaldehyde <=> Phenylacetic acid. Phenylacetaldehyde + NAD+ + H2O <=> Phenylacetic acid + NADH + H+ (R02536, EC 1.2.1.39). Catalysed by phenylacetaldehyde dehydrogenase: PAM18_0867.
  2-Phenylacetamide => Phenylacetic acid. 2-Phenylacetamide + H2O <=> Phenylacetic acid + Ammonia (R02540, EC 3.5.1.4). Catalysed by amidase: PAM18_0774, amiE (PAM18_1599), PAM18_4333, PAM18_4432.
  L-Phenylalanine => N-Acetyl-L-phenylalanine. Acetyl-CoA + L-Phenylalanine <=> CoA + N-Acetyl-L-phenylalanine (R00693, EC 2.3.1.53). Catalysed by L-phenylalanine/L-methionine N-acetyltransferase: PAM18_3528.
  Phenethylamine <=> Phenylacetaldehyde. Phenethylamine + Oxygen + H2O <=> Phenylacetaldehyde + Ammonia + Hydrogen peroxide (R02613, EC 1.4.3.4). Catalysed by monoamine oxidase: PAM18_0421.
  L-Phenylalanine => L-Tyrosine. Tetrahydrobiopterin + L-Phenylalanine + Oxygen <=> Dihydrobiopterin + L-Tyrosine + H2O (R01795, EC 1.14.16.1). Catalysed by phenylalanine-4-hydroxylase: phhA (PAM18_4167).
